Vitamins and Cofactor Biosynthesis in an organism or community that the file does not name
Subsystem of SRR9222448.asm1 (Gibbons-Lab/2021_microbiome_course_data), a genome-scale metabolic model of an organism or community that the file does not name. It holds 4 reactions and 1 gene.
The model file names no subsystems; reactions are grouped by the subsystem or pathway that their identifiers have in BiGG, VMH, KEGG or MetaCyc, so a group may be only a fragment of its pathway.

1. Hydroxymethylpyrimidine kinase (CTP)
   4-Amino-5-hydroxymethyl-2-methylpyrimidine + CTP -> 4-Amino-2-methyl-5-phosphomethylpyrimidine + CDP + H+  (cytosol)

2. Phosphopantothenate-cysteine ligase, EC 6.3.2.5
   D-4'-Phosphopantothenate + CTP + L-Cysteine -> N-((R)-4-Phosphopantothenoyl)-L-cysteine + CDP + H+ + Phosphate  (cytosol)
   Genes: k141_94_32

3. 5-hydroxybenzimidazole synthase
   5-amino-1-(5-phospho-D-ribosyl)imidazole -> 5-hydroxybenzimidazole + Formate + Ammonium + Phosphate  (cytosol)

4. 5-hydroxybenzimidazole methyltransferase
   5-hydroxybenzimidazole + 2 S-Adenosyl-L-methionine + NADPH -> 2 S-Adenosyl-L-homocysteine + 5,6-Dimethylbenzimidazole + H2O + H+ + NADP+  (cytosol)